# Biosynthesis of various plant secondary metabolites - Pseudoalteromonas sp. Bsw20308
KEGG pathway pbw00999
Organism: Pseudoalteromonas sp. Bsw20308 (Prokaryotes > Bacteria > other Gammaproteobacteria > Pseudoalteromonas)
Genes are placed on KEGG's reference pathway by orthology. The organism may not use every step.
Class: Metabolism > Biosynthesis of other secondary metabolites

Reactions
  L-Methionine => S-Adenosyl-L-methionine. Orthophosphate + Diphosphate + S-Adenosyl-L-methionine <=> ATP + L-Methionine + H2O (R00177, EC 2.5.1.6). Catalysed by S-adenosylmethionine synthetase: D172_004525.
  cis-beta-D-Glucosyl-2-hydroxycinnamate => cis-2-Hydroxycinnamate. cis-beta-D-Glucosyl-2-hydroxycinnamate + H2O <=> cis-2-Hydroxycinnamate + D-Glucose (R04998, EC 3.2.1.21). Catalysed by beta-glucosidase: D172_009810, D172_010235, D172_010385; beta-glucosidase: D172_010245, D172_010390.
  3-Dehydroshikimate => 3,5-Dehydroshikimate. 3-Dehydroshikimate + NADP+ <=> 3,5-Dehydroshikimate + NADPH + H+ (R12885, EC 1.1.1.25). Catalysed by shikimate dehydrogenase: D172_000025.
